One subsystem of AGORA2 Corynebacterium pseudodiphtheriticum DSM 44287, a genome-scale metabolic model of Corynebacterium pseudodiphtheriticum DSM 44287, version 2.01: 7 reactions and 8 genes.

1. 4 carboxy 2 hydroxymuconate 6 semialdehyde dehydrogenase, EC 1.1.1.312
   5-Carboxymethyl-2-hydroxymuconate semialdehyde + H2O + NAD+ → 5-Carboxymethyl-2-hydroxymuconate + 2 H+ + NADH  (cytosol)
   Genes: O146_RS0109885

2. 5 carboxymethyl 2 hydroxymuconate delta isomerase, EC 5.3.3.10
   5-Carboxymethyl-2-hydroxymuconate ⇌ 5-Carboxy-2-oxohept-3-enedioate  (cytosol)
   Genes: O146_RS0109895

3. Arogenate dehydrogenase (NAD+), EC 1.3.1.43
   L-Arogenate + NAD+ ⇌ CO2 + NADH + L-tyrosine  (cytosol)
   Genes: O146_RS0100495

4. Arogenate dehydrogenase (NADP+), EC 1.3.1.78
   L-Arogenate + NADP+ ⇌ CO2 + NADPH + L-tyrosine  (cytosol)
   Genes: O146_RS0100495

5. Tyrosine Transaminase, EC 2.6.1.1, 2.6.1.5, 2.6.1.57, 2.6.1.9
   2-Oxoglutarate + L-tyrosine ⇌ 3-(4-hydroxyphenyl)pyruvate + L-glutamate  (cytosol)
   Genes: (O146_RS0102310 or O146_RS0109640) and O146_RS0109065

6. 2-oxo-hept-3-ene-1,7-dioate hydratase, EC 4.2.1.-
   2-Oxohept-3-ene-1,7-dioate + H2O → 2,4-Dihydroxyhept-2-enedioate  (cytosol)
   Genes: O146_RS0109875

7. 2,4-dihydroxyhept-2-ene-1,7-dioic acid aldolase, EC 4.1.2.52
   2,4-Dihydroxyhept-2-enedioate → Pyruvate + Succinic semialdehyde  (cytosol)
   Genes: O146_RS0109870

Subsystem: Tyrosine metabolism